Reactions with no subsystem in Homo sapiens (part 7 of 11)
Subsystem of ecModel_batch (SysBioChalmers/EnzymeConstrained_humanModels), a genome-scale metabolic model of Homo sapiens. It holds 3253 reactions and 2690 genes.

1790. (No3) (HMR_9571No3)
   2.41546e-07 prot_Q14390 + pmet_HMR_9571 → glutamate + L-3-cyanoalanine  (extracellular)
   Genes: GGTLC2

1791. (No3) (HMR_9572No3)
   2.41546e-07 prot_Q14390 + pmet_HMR_9572 → CO2 + gamma-glutamyl-3-aminopropiononitrile + H2O  (extracellular)
   Genes: GGTLC2

1792. draw_prot_Q14409
   60.5973 prot_pool → prot_Q14409  (extracellular)
   Genes: GK3

1793. draw_prot_Q14410
   60.5932 prot_pool → prot_Q14410  (extracellular)
   Genes: GK2

1794. draw_prot_Q14432
   124.979 prot_pool → prot_Q14432  (extracellular)
   Genes: PDE3A

1795. draw_prot_Q14435
   72.6095 prot_pool → prot_Q14435  (extracellular)
   Genes: GALNT3

1796. draw_prot_Q14442
   21.0805 prot_pool → prot_Q14442  (extracellular)
   Genes: PIGH

1797. draw_prot_Q14534
   63.9225 prot_pool → prot_Q14534  (extracellular)
   Genes: SQLE

1798. draw_prot_Q14562
   139.313 prot_pool → prot_Q14562  (extracellular)
   Genes: DHX8

1799. draw_prot_Q14566
   92.8883 prot_pool → prot_Q14566  (extracellular)
   Genes: MCM6

1800. draw_prot_Q14642
   47.819 prot_pool → prot_Q14642  (extracellular)
   Genes: INPP5A

1801. draw_prot_Q14678
   147.288 prot_pool → prot_Q14678  (extracellular)
   Genes: KANK1

1802. draw_prot_Q14680
   74.6413 prot_pool → prot_Q14680  (extracellular)
   Genes: MELK

1803. draw_prot_Q14693
   98.6634 prot_pool → prot_Q14693  (extracellular)
   Genes: LPIN1

1804. draw_prot_Q14697
   106.873 prot_pool → prot_Q14697  (extracellular)
   Genes: GANAB

1805. draw_prot_Q14739
   70.7025 prot_pool → prot_Q14739  (extracellular)
   Genes: LBR

1806. draw_prot_Q14749
   32.742 prot_pool → prot_Q14749  (extracellular)
   Genes: GNMT

1807. draw_prot_Q14839
   218.002 prot_pool → prot_Q14839  (extracellular)
   Genes: CHD4

1808. draw_prot_Q14914
   35.8694 prot_pool → prot_Q14914  (extracellular)
   Genes: PTGR1

1809. draw_prot_Q15005
   25.0026 prot_pool → prot_Q15005  (extracellular)
   Genes: SPCS2

1810. draw_prot_Q15031
   101.975 prot_pool → prot_Q15031  (extracellular)
   Genes: LARS2

1811. draw_prot_Q15046
   68.0473 prot_pool → prot_Q15046  (extracellular)
   Genes: KARS1

1812. draw_prot_Q15047
   143.156 prot_pool → prot_Q15047  (extracellular)
   Genes: SETDB1

1813. draw_prot_Q15054
   51.3997 prot_pool → prot_Q15054  (extracellular)
   Genes: POLD3

1814. draw_prot_Q15067
   74.4228 prot_pool → prot_Q15067  (extracellular)
   Genes: ACOX1

1815. (No17) (HMR_1066No17)
   12.8601 prot_Q15067 [extracellular] + pmet_HMR_1066 [cytosol] → 7,8-epoxy-(4Z,10Z)-hexadecadienoic acid [cytosol] + acetyl-CoA [cytosol] + AMP [cytosol] + H+ [cytosol] + H2O2 [cytosol] + NADH [cytosol] + PPi [cytosol]
   Genes: ACOX1

1816. (No17) (HMR_1069No17)
   12.8601 prot_Q15067 [extracellular] + pmet_HMR_1069 [cytosol] → 10,11-epoxy-(4Z,7Z)-hexadecadienoic acid [cytosol] + acetyl-CoA [cytosol] + AMP [cytosol] + H+ [cytosol] + H2O2 [cytosol] + NADH [cytosol] + PPi [cytosol]
   Genes: ACOX1

1817. beta oxidation (4 cycles) & CYP oxidation of fluvastatin-CoA to des-isoproylpropionic-acid-fluvastatin-CoA in hepatocytes (No5) (PROFVSCOAhcNo5)
   12.8601 prot_Q15067 [extracellular] + pmet_PROFVSCOAhc [peroxisome] → 4 acetyl-CoA [peroxisome] + 4 H+ [peroxisome] + 2 H2O [peroxisome] + 2 H2O2 [peroxisome] + 4 NADH [peroxisome] + NADP+ [peroxisome] + des-isoproylpropionic-acid-fluvastatin-CoA [peroxisome]
   Genes: ACOX1

1818. draw_prot_Q15102
   25.7341 prot_pool → prot_Q15102  (extracellular)
   Genes: PAFAH1B3

1819. draw_prot_Q15111
   122.727 prot_pool → prot_Q15111  (extracellular)
   Genes: PLCL1

1820. draw_prot_Q15118
   49.2439 prot_pool → prot_Q15118  (extracellular)
   Genes: PDK1

1821. draw_prot_Q15119
   46.1535 prot_pool → prot_Q15119  (extracellular)
   Genes: PDK2

1822. draw_prot_Q15120
   46.9384 prot_pool → prot_Q15120  (extracellular)
   Genes: PDK3

1823. draw_prot_Q15124
   62.2248 prot_pool → prot_Q15124  (extracellular)
   Genes: PGM5

1824. draw_prot_Q15125
   26.3525 prot_pool → prot_Q15125  (extracellular)
   Genes: EBP

1825. draw_prot_Q15126
   21.9947 prot_pool → prot_Q15126  (extracellular)
   Genes: PMVK

1826. draw_prot_Q15131
   41.0377 prot_pool → prot_Q15131  (extracellular)
   Genes: CDK10

1827. draw_prot_Q15139
   101.703 prot_pool → prot_Q15139  (extracellular)
   Genes: PRKD1

1828. draw_prot_Q15147
   134.462 prot_pool → prot_Q15147  (extracellular)
   Genes: PLCB4

1829. draw_prot_Q15165
   39.3965 prot_pool → prot_Q15165  (extracellular)
   Genes: PON2

1830. draw_prot_Q15166
   39.607 prot_pool → prot_Q15166  (extracellular)
   Genes: PON3

1831. draw_prot_Q15181
   32.6597 prot_pool → prot_Q15181  (extracellular)
   Genes: PPA1

1832. draw_prot_Q15185
   18.6972 prot_pool → prot_Q15185  (extracellular)
   Genes: PTGES3

1833. draw_prot_Q15208
   54.1896 prot_pool → prot_Q15208  (extracellular)
   Genes: STK38

1834. draw_prot_Q15256
   73.8337 prot_pool → prot_Q15256  (extracellular)
   Genes: PTPRR

1835. draw_prot_Q15262
   162.101 prot_pool → prot_Q15262  (extracellular)
   Genes: PTPRK

1836. draw_prot_Q15274
   30.8454 prot_pool → prot_Q15274  (extracellular)
   Genes: QPRT

1837. draw_prot_Q15303
   146.807 prot_pool → prot_Q15303  (extracellular)
   Genes: ERBB4

1838. draw_prot_Q15349
   83.238 prot_pool → prot_Q15349  (extracellular)
   Genes: RPS6KA2

1839. draw_prot_Q15375
   112.095 prot_pool → prot_Q15375  (extracellular)
   Genes: EPHA7

1840. draw_prot_Q15392
   60.1006 prot_pool → prot_Q15392  (extracellular)
   Genes: DHCR24

1841. draw_prot_Q15418
   82.7222 prot_pool → prot_Q15418  (extracellular)
   Genes: RPS6KA1

1842. draw_prot_Q15569
   67.6842 prot_pool → prot_Q15569  (extracellular)
   Genes: TESK1

1843. draw_prot_Q15661
   30.5149 prot_pool → prot_Q15661  (extracellular)
   Genes: TPSAB1

1844. (No2) (HMR_9483No2)
   pmet_HMR_9483 + 8.44309e-08 prot_Q15661 → kinetensin 1-3 + kinetensin 4-8 + leucine  (extracellular)
   Genes: TPSAB1

1845. draw_prot_Q15678
   135.26 prot_pool → prot_Q15678  (extracellular)
   Genes: PTPN14

1846. draw_prot_Q15735
   107.197 prot_pool → prot_Q15735  (extracellular)
   Genes: INPP5J

1847. draw_prot_Q15738
   41.8998 prot_pool → prot_Q15738  (extracellular)
   Genes: NSDHL

1848. draw_prot_Q15746
   210.713 prot_pool → prot_Q15746  (extracellular)
   Genes: MYLK

1849. draw_prot_Q15759
   41.357 prot_pool → prot_Q15759  (extracellular)
   Genes: MAPK11

1850. draw_prot_Q15772
   354.287 prot_pool → prot_Q15772  (extracellular)
   Genes: SPEG

1851. draw_prot_Q15800
   35.2152 prot_pool → prot_Q15800  (extracellular)
   Genes: MSMO1

1852. draw_prot_Q15831
   48.6354 prot_pool → prot_Q15831  (extracellular)
   Genes: STK11

1853. draw_prot_Q15904
   52.0255 prot_pool → prot_Q15904  (extracellular)
   Genes: ATP6AP1

1854. draw_prot_Q15910
   85.3624 prot_pool → prot_Q15910  (extracellular)
   Genes: EZH2

1855. draw_prot_Q16134
   68.4947 prot_pool → prot_Q16134  (extracellular)
   Genes: ETFDH

1856. draw_prot_Q16222
   58.7683 prot_pool → prot_Q16222  (extracellular)
   Genes: UAP1

1857. draw_prot_Q16288
   94.4273 prot_pool → prot_Q16288  (extracellular)
   Genes: NTRK3

1858. draw_prot_Q16394
   86.254 prot_pool → prot_Q16394  (extracellular)
   Genes: EXT1

1859. draw_prot_Q16512
   103.931 prot_pool → prot_Q16512  (extracellular)
   Genes: PKN1

1860. draw_prot_Q16513
   112.034 prot_pool → prot_Q16513  (extracellular)
   Genes: PKN2

1861. draw_prot_Q16518
   60.9466 prot_pool → prot_Q16518  (extracellular)
   Genes: RPE65

1862. draw_prot_Q16539
   41.293 prot_pool → prot_Q16539  (extracellular)
   Genes: MAPK14

1863. draw_prot_Q16555
   62.2931 prot_pool → prot_Q16555  (extracellular)
   Genes: DPYSL2

1864. draw_prot_Q16566
   51.925 prot_pool → prot_Q16566  (extracellular)
   Genes: CAMK4

1865. draw_prot_Q16584
   92.6877 prot_pool → prot_Q16584  (extracellular)
   Genes: MAP3K11

1866. draw_prot_Q16595
   23.1349 prot_pool → prot_Q16595  (extracellular)
   Genes: FXN

1867. (No3) (HMR_3991No3)
   pmet_HMR_3991 + 0.00220022 prot_Q16595 → 4 Fe3+ + 2 H2O  (extracellular)
   Genes: FXN

1868. draw_prot_Q16613
   23.3439 prot_pool → prot_Q16613  (extracellular)
   Genes: AANAT

1869. draw_prot_Q16620
   91.998 prot_pool → prot_Q16620  (extracellular)
   Genes: NTRK2

1870. draw_prot_Q16635
   33.4587 prot_pool → prot_Q16635  (extracellular)
   Genes: TAFAZZIN

1871. draw_prot_Q16644
   42.9866 prot_pool → prot_Q16644  (extracellular)
   Genes: MAPKAPK3

1872. draw_prot_Q16647
   57.1037 prot_pool → prot_Q16647  (extracellular)
   Genes: PTGIS

1873. draw_prot_Q16654
   46.4689 prot_pool → prot_Q16654  (extracellular)
   Genes: PDK4

1874. draw_prot_Q16659
   82.68 prot_pool → prot_Q16659  (extracellular)
   Genes: MAPK6

1875. draw_prot_Q16667
   23.8049 prot_pool → prot_Q16667  (extracellular)
   Genes: CDKN3

1876. draw_prot_Q16671
   62.7496 prot_pool → prot_Q16671  (extracellular)
   Genes: AMHR2

1877. draw_prot_Q16678
   60.8455 prot_pool → prot_Q16678  (extracellular)
   Genes: CYP1B1

1878. draw_prot_Q16690
   42.047 prot_pool → prot_Q16690  (extracellular)
   Genes: DUSP5

1879. draw_prot_Q16696
   56.6869 prot_pool → prot_Q16696  (extracellular)
   Genes: CYP2A13

1880. draw_prot_Q16698
   36.0673 prot_pool → prot_Q16698  (extracellular)
   Genes: DECR1

1881. draw_prot_Q16706
   131.139 prot_pool → prot_Q16706  (extracellular)
   Genes: MAN2A1

1882. draw_prot_Q16718
   13.4585 prot_pool → prot_Q16718  (extracellular)
   Genes: NDUFA5

1883. draw_prot_Q16719
   52.351 prot_pool → prot_Q16719  (extracellular)
   Genes: KYNU

1884. draw_prot_Q16720
   134.196 prot_pool → prot_Q16720  (extracellular)
   Genes: ATP2B3

1885. draw_prot_Q16739
   44.8533 prot_pool → prot_Q16739  (extracellular)
   Genes: UGCG

1886. draw_prot_Q16760
   134.525 prot_pool → prot_Q16760  (extracellular)
   Genes: DGKD

1887. draw_prot_Q16762
   33.4286 prot_pool → prot_Q16762  (extracellular)
   Genes: TST

1888. draw_prot_Q16772
   25.3014 prot_pool → prot_Q16772  (extracellular)
   Genes: GSTA3

1889. draw_prot_Q16773
   47.8746 prot_pool → prot_Q16773  (extracellular)
   Genes: KYAT1

1890. draw_prot_Q16774
   21.7254 prot_pool → prot_Q16774  (extracellular)
   Genes: GUK1

1891. draw_prot_Q16775
   33.8055 prot_pool → prot_Q16775  (extracellular)
   Genes: HAGH

1892. draw_prot_Q16790
   49.6976 prot_pool → prot_Q16790  (extracellular)
   Genes: CA9

1893. (No3) (HMR_5407No3)
   pmet_HMR_5407 + 6.61376e-11 prot_Q16790 → carbonate  (extracellular)
   Genes: CA9

1894. (reversible) (No3) (HMR_5407_REVNo3)
   6.61376e-11 prot_Q16790 + pmet_HMR_5407_REV → CO2 + H2O  (extracellular)
   Genes: CA9

1895. draw_prot_Q16795
   42.5092 prot_pool → prot_Q16795  (extracellular)
   Genes: NDUFA9

1896. draw_prot_Q16798
   67.0678 prot_pool → prot_Q16798  (extracellular)
   Genes: ME3

1897. draw_prot_Q16816
   45.0233 prot_pool → prot_Q16816  (extracellular)
   Genes: PHKG1

1898. draw_prot_Q16822
   70.7295 prot_pool → prot_Q16822  (extracellular)
   Genes: PCK2

1899. draw_prot_Q16825
   133.28 prot_pool → prot_Q16825  (extracellular)
   Genes: PTPN21

1900. draw_prot_Q16827
   138.342 prot_pool → prot_Q16827  (extracellular)
   Genes: PTPRO

1901. draw_prot_Q16828
   42.3194 prot_pool → prot_Q16828  (extracellular)
   Genes: DUSP6

1902. draw_prot_Q16829
   44.9562 prot_pool → prot_Q16829  (extracellular)
   Genes: DUSP7

1903. draw_prot_Q16831
   33.934 prot_pool → prot_Q16831  (extracellular)
   Genes: UPP1

1904. draw_prot_Q16832
   96.7355 prot_pool → prot_Q16832  (extracellular)
   Genes: DDR2

1905. draw_prot_Q16836
   34.2931 prot_pool → prot_Q16836  (extracellular)
   Genes: HADH

1906. (No13) (HMR_1066No13)
   1.52877e-07 prot_Q16836 [extracellular] + pmet_HMR_1066 [cytosol] → 7,8-epoxy-(4Z,10Z)-hexadecadienoic acid [cytosol] + acetyl-CoA [cytosol] + AMP [cytosol] + H+ [cytosol] + H2O2 [cytosol] + NADH [cytosol] + PPi [cytosol]
   Genes: HADH

1907. (No13) (HMR_1069No13)
   1.52877e-07 prot_Q16836 [extracellular] + pmet_HMR_1069 [cytosol] → 10,11-epoxy-(4Z,7Z)-hexadecadienoic acid [cytosol] + acetyl-CoA [cytosol] + AMP [cytosol] + H+ [cytosol] + H2O2 [cytosol] + NADH [cytosol] + PPi [cytosol]
   Genes: HADH

1908. draw_prot_Q16842
   40.1724 prot_pool → prot_Q16842  (extracellular)
   Genes: ST3GAL2

1909. draw_prot_Q16849
   105.847 prot_pool → prot_Q16849  (extracellular)
   Genes: PTPRN

1910. draw_prot_Q16850
   56.8052 prot_pool → prot_Q16850  (extracellular)
   Genes: CYP51A1

1911. draw_prot_Q16851
   56.9396 prot_pool → prot_Q16851  (extracellular)
   Genes: UGP2

1912. draw_prot_Q16853
   84.6212 prot_pool → prot_Q16853  (extracellular)
   Genes: AOC3

1913. (No2) (HMR_4423No2)
   pmet_HMR_4423 + 2.52525e-06 prot_Q16853 → 4-aminobutanal + H2O2 + NH3  (extracellular)
   Genes: AOC3

1914. (No2) (HMR_6932No2)
   2.52525e-06 prot_Q16853 + pmet_HMR_6932 → H2O2 + NH3 + spermine monoaldehyde  (extracellular)
   Genes: AOC3

1915. (No2) (HMR_6935No2)
   2.52525e-06 prot_Q16853 + pmet_HMR_6935 → H2O2 + NH3 + spermine dialdehyde  (extracellular)
   Genes: AOC3

1916. (No2) (HMR_6942No2)
   2.52525e-06 prot_Q16853 + pmet_HMR_6942 → H2O2 + NH3 + spermidine monoaldehyde 1  (extracellular)
   Genes: AOC3

1917. (No2) (HMR_6945No2)
   2.52525e-06 prot_Q16853 + pmet_HMR_6945 → H2O2 + NH3 + spermidine monoaldehyde 2  (extracellular)
   Genes: AOC3

1918. (No2) (HMR_6948No2)
   2.52525e-06 prot_Q16853 + pmet_HMR_6948 → H2O2 + NH3 + spermidine dialdehyde  (extracellular)
   Genes: AOC3

1919. (No2) (HMR_6951No2)
   2.52525e-06 prot_Q16853 + pmet_HMR_6951 → H2O2 + NH3 + spermidine dialdehyde  (extracellular)
   Genes: AOC3

1920. draw_prot_Q16854
   32.0555 prot_pool → prot_Q16854  (extracellular)
   Genes: DGUOK

1921. draw_prot_Q16864
   13.3701 prot_pool → prot_Q16864  (extracellular)
   Genes: ATP6V1F

1922. draw_prot_Q16873
   16.5666 prot_pool → prot_Q16873  (extracellular)
   Genes: LTC4S

1923. draw_prot_Q16875
   59.6086 prot_pool → prot_Q16875  (extracellular)
   Genes: PFKFB3

1924. draw_prot_Q16877
   54.0393 prot_pool → prot_Q16877  (extracellular)
   Genes: PFKFB4

1925. draw_prot_Q16878
   22.9716 prot_pool → prot_Q16878  (extracellular)
   Genes: CDO1

1926. draw_prot_Q16880
   61.4371 prot_pool → prot_Q16880  (extracellular)
   Genes: UGT8

1927. draw_prot_Q16881
   70.9052 prot_pool → prot_Q16881  (extracellular)
   Genes: TXNRD1

1928. draw_prot_Q17RR3
   52.2532 prot_pool → prot_Q17RR3  (extracellular)
   Genes: PNLIPRP3

1929. (No13) (HMR_0003No13)
   pmet_HMR_0003 + 3.10945e-08 prot_Q17RR3 → 1-acylglycerol-chylomicron pool + fatty acid-chylomicron pool  (extracellular)
   Genes: PNLIPRP3

1930. draw_prot_Q2M2I8
   103.884 prot_pool → prot_Q2M2I8  (extracellular)
   Genes: AAK1

1931. draw_prot_Q2M3T9
   54.2488 prot_pool → prot_Q2M3T9  (extracellular)
   Genes: HYAL4

1932. draw_prot_Q2TAA5
   55.6504 prot_pool → prot_Q2TAA5  (extracellular)
   Genes: ALG11

1933. draw_prot_Q2TB90
   102.544 prot_pool → prot_Q2TB90  (extracellular)
   Genes: HKDC1

1934. draw_prot_Q32M88
   80.6543 prot_pool → prot_Q32M88  (extracellular)
   Genes: PGGHG

1935. (No2) (HMR_4837No2)
   pmet_HMR_4837 + 2.36239e-05 prot_Q32M88 → 2 glucose  (extracellular)
   Genes: PGGHG

1936. draw_prot_Q32MK0
   88.3922 prot_pool → prot_Q32MK0  (extracellular)
   Genes: MYLK3

1937. draw_prot_Q32NB8
   62.7298 prot_pool → prot_Q32NB8  (extracellular)
   Genes: PGS1

1938. draw_prot_Q38SD2
   225.391 prot_pool → prot_Q38SD2  (extracellular)
   Genes: LRRK1

1939. draw_prot_Q3I5F7
   22.9904 prot_pool → prot_Q3I5F7  (extracellular)
   Genes: ACOT6

1940. draw_prot_Q3KQV9
   57.0298 prot_pool → prot_Q3KQV9  (extracellular)
   Genes: UAP1L1

1941. draw_prot_Q3L8U1
   326.019 prot_pool → prot_Q3L8U1  (extracellular)
   Genes: CHD9

1942. draw_prot_Q3LIE5
   39.5289 prot_pool → prot_Q3LIE5  (extracellular)
   Genes: ADPRM

1943. draw_prot_Q3LXA3
   58.9469 prot_pool → prot_Q3LXA3  (extracellular)
   Genes: TKFC

1944. draw_prot_Q3SY69
   101.745 prot_pool → prot_Q3SY69  (extracellular)
   Genes: ALDH1L2

1945. draw_prot_Q3SY77
   59.546 prot_pool → prot_Q3SY77  (extracellular)
   Genes: UGT3A2

1946. draw_prot_Q3SYC2
   38.1953 prot_pool → prot_Q3SYC2  (extracellular)
   Genes: MOGAT2

1947. draw_prot_Q3V5L5
   89.5346 prot_pool → prot_Q3V5L5  (extracellular)
   Genes: MGAT5B

1948. draw_prot_Q495W5
   55.8158 prot_pool → prot_Q495W5  (extracellular)
   Genes: POFUT4

1949. draw_prot_Q4FZB7
   99.186 prot_pool → prot_Q4FZB7  (extracellular)
   Genes: KMT5B

1950. draw_prot_Q4G0N4
   49.4325 prot_pool → prot_Q4G0N4  (extracellular)
   Genes: NADK2

1951. draw_prot_Q4G0W2
   18.324 prot_pool → prot_Q4G0W2  (extracellular)
   Genes: DUSP28

1952. draw_prot_Q4G176
   64.1295 prot_pool → prot_Q4G176  (extracellular)
   Genes: ACSF3

1953. (No21) (HMR_1066No21)
   4.62963e-05 prot_Q4G176 [extracellular] + pmet_HMR_1066 [cytosol] → 7,8-epoxy-(4Z,10Z)-hexadecadienoic acid [cytosol] + acetyl-CoA [cytosol] + AMP [cytosol] + H+ [cytosol] + H2O2 [cytosol] + NADH [cytosol] + PPi [cytosol]
   Genes: ACSF3

1954. (No21) (HMR_1069No21)
   4.62963e-05 prot_Q4G176 [extracellular] + pmet_HMR_1069 [cytosol] → 10,11-epoxy-(4Z,7Z)-hexadecadienoic acid [cytosol] + acetyl-CoA [cytosol] + AMP [cytosol] + H+ [cytosol] + H2O2 [cytosol] + NADH [cytosol] + PPi [cytosol]
   Genes: ACSF3

1955. draw_prot_Q4KWH8
   189.221 prot_pool → prot_Q4KWH8  (extracellular)
   Genes: PLCH1

1956. draw_prot_Q4L235
   122.596 prot_pool → prot_Q4L235  (extracellular)
   Genes: AASDH

1957. (No16) (HMR_1066No16)
   4.62963e-05 prot_Q4L235 [extracellular] + pmet_HMR_1066 [cytosol] → 7,8-epoxy-(4Z,10Z)-hexadecadienoic acid [cytosol] + acetyl-CoA [cytosol] + AMP [cytosol] + H+ [cytosol] + H2O2 [cytosol] + NADH [cytosol] + PPi [cytosol]
   Genes: AASDH

1958. (No16) (HMR_1069No16)
   4.62963e-05 prot_Q4L235 [extracellular] + pmet_HMR_1069 [cytosol] → 10,11-epoxy-(4Z,7Z)-hexadecadienoic acid [cytosol] + acetyl-CoA [cytosol] + AMP [cytosol] + H+ [cytosol] + H2O2 [cytosol] + NADH [cytosol] + PPi [cytosol]
   Genes: AASDH

1959. draw_prot_Q4LE39
   147.808 prot_pool → prot_Q4LE39  (extracellular)
   Genes: ARID4B

1960. draw_prot_Q52WX2
   46.2513 prot_pool → prot_Q52WX2  (extracellular)
   Genes: SBK1

1961. draw_prot_Q53EU6
   48.7047 prot_pool → prot_Q53EU6  (extracellular)
   Genes: GPAT3

1962. draw_prot_Q53FZ2
   66.152 prot_pool → prot_Q53FZ2  (extracellular)
   Genes: ACSM3

1963. draw_prot_Q53GQ0
   34.3238 prot_pool → prot_Q53GQ0  (extracellular)
   Genes: HSD17B12

1964. draw_prot_Q53H12
   47.1366 prot_pool → prot_Q53H12  (extracellular)
   Genes: AGK

1965. draw_prot_Q53H47
   78.0331 prot_pool → prot_Q53H47  (extracellular)
   Genes: SETMAR

1966. draw_prot_Q53H54
   50.2352 prot_pool → prot_Q53H54  (extracellular)
   Genes: TYW2

1967. draw_prot_Q53H96
   28.6631 prot_pool → prot_Q53H96  (extracellular)
   Genes: PYCR3

1968. draw_prot_Q53TN4
   31.641 prot_pool → prot_Q53TN4  (extracellular)
   Genes: CYBRD1

1969. draw_prot_Q56NI9
   68.3062 prot_pool → prot_Q56NI9  (extracellular)
   Genes: ESCO2

1970. draw_prot_Q58HT5
   37.7586 prot_pool → prot_Q58HT5  (extracellular)
   Genes: AWAT1

1971. draw_prot_Q5BKT4
   55.6054 prot_pool → prot_Q5BKT4  (extracellular)
   Genes: ALG10

1972. draw_prot_Q5EBM0
   49.4477 prot_pool → prot_Q5EBM0  (extracellular)
   Genes: CMPK2

1973. draw_prot_Q5FVE4
   74.3535 prot_pool → prot_Q5FVE4  (extracellular)
   Genes: ACSBG2

1974. draw_prot_Q5FWF5
   94.9817 prot_pool → prot_Q5FWF5  (extracellular)
   Genes: ESCO1

1975. draw_prot_Q5H8A4
   108.172 prot_pool → prot_Q5H8A4  (extracellular)
   Genes: PIGG

1976. draw_prot_Q5HYJ1
   42.0089 prot_pool → prot_Q5HYJ1  (extracellular)
   Genes: TECRL

1977. draw_prot_Q5HYK3
   37.1401 prot_pool → prot_Q5HYK3  (extracellular)
   Genes: COQ5

1978. draw_prot_Q5I0G3
   58.6498 prot_pool → prot_Q5I0G3  (extracellular)
   Genes: MDH1B

1979. draw_prot_Q5I7T1
   55.4472 prot_pool → prot_Q5I7T1  (extracellular)
   Genes: ALG10B

1980. draw_prot_Q5JPH6
   58.6882 prot_pool → prot_Q5JPH6  (extracellular)
   Genes: EARS2

1981. draw_prot_Q5JRA6
   213.7 prot_pool → prot_Q5JRA6  (extracellular)
   Genes: MIA3

1982. draw_prot_Q5JTZ9
   107.34 prot_pool → prot_Q5JTZ9  (extracellular)
   Genes: AARS2

1983. draw_prot_Q5JZY3
   109.715 prot_pool → prot_Q5JZY3  (extracellular)
   Genes: EPHA10

1984. draw_prot_Q5K4L6
   78.6437 prot_pool → prot_Q5K4L6  (extracellular)
   Genes: SLC27A3

1985. (No15) (HMR_1066No15)
   4.62963e-05 prot_Q5K4L6 [extracellular] + pmet_HMR_1066 [cytosol] → 7,8-epoxy-(4Z,10Z)-hexadecadienoic acid [cytosol] + acetyl-CoA [cytosol] + AMP [cytosol] + H+ [cytosol] + H2O2 [cytosol] + NADH [cytosol] + PPi [cytosol]
   Genes: SLC27A3

1986. (No15) (HMR_1069No15)
   4.62963e-05 prot_Q5K4L6 [extracellular] + pmet_HMR_1069 [cytosol] → 10,11-epoxy-(4Z,7Z)-hexadecadienoic acid [cytosol] + acetyl-CoA [cytosol] + AMP [cytosol] + H+ [cytosol] + H2O2 [cytosol] + NADH [cytosol] + PPi [cytosol]
   Genes: SLC27A3

1987. draw_prot_Q5MAI5
   43.3837 prot_pool → prot_Q5MAI5  (extracellular)
   Genes: CDKL4

1988. draw_prot_Q5MY95
   53.9031 prot_pool → prot_Q5MY95  (extracellular)
   Genes: ENTPD8

1989. (No6) (HMR_4134No6)
   2.67867e-06 prot_Q5MY95 + pmet_HMR_4134 → GMP + Pi  (extracellular)
   Genes: ENTPD8

1990. (No3) (HMR_4290No3)
   2.63797e-06 prot_Q5MY95 + pmet_HMR_4290 → IDP + Pi  (extracellular)
   Genes: ENTPD8

1991. (No6) (HMR_4060No6)
   3.43359e-06 prot_Q5MY95 + pmet_HMR_4060 → Pi + UMP  (extracellular)
   Genes: ENTPD8

1992. (No3) (HMR_4183No3)
   2.09486e-07 prot_Q5MY95 + pmet_HMR_4183 → CMP + Pi  (extracellular)
   Genes: ENTPD8

1993. (No3) (HMR_4192No3)
   2.09486e-07 prot_Q5MY95 + pmet_HMR_4192 → CDP + Pi  (extracellular)
   Genes: ENTPD8

1994. (No3) (HMR_3999No3)
   3.5935e-06 prot_Q5MY95 + pmet_HMR_3999 → AMP + Pi  (extracellular)
   Genes: ENTPD8

1995. (No3) (HMR_4061No3)
   2.68644e-06 prot_Q5MY95 + pmet_HMR_4061 → Pi + UDP  (extracellular)
   Genes: ENTPD8

1996. (No16) (HMR_4136No16)
   3.43359e-06 prot_Q5MY95 + pmet_HMR_4136 → GDP + Pi  (extracellular)
   Genes: ENTPD8

1997. (No6) (HMR_4342No6)
   3.47657e-06 prot_Q5MY95 + pmet_HMR_4342 → IMP + Pi  (extracellular)
   Genes: ENTPD8

1998. (No6) (HMR_8474No6)
   3.22997e-07 prot_Q5MY95 + pmet_HMR_8474 → AMP + 2 Pi  (extracellular)
   Genes: ENTPD8

1999. ITP Diphosphohydrolase (No3) (r0181No3)
   2.63797e-06 prot_Q5MY95 + pmet_r0181 → H+ + IDP + Pi  (extracellular)
   Genes: ENTPD8

2000. DTDP Diphosphohydrolase (No3) (r0494No3)
   2.09486e-07 prot_Q5MY95 + pmet_r0494 → H+ + Pi + dTMP  (extracellular)
   Genes: ENTPD8

2001. DTTP Nucleotidohydrolase (No3) (r0497No3)
   9.77746e-08 prot_Q5MY95 + pmet_r0497 → H+ + Pi + dTDP  (extracellular)
   Genes: ENTPD8

2002. ITP Diphosphohydrolase (reversible) (No3) (r0181_REVNo3)
   3.47657e-06 prot_Q5MY95 + pmet_r0181_REV → H2O + ITP  (extracellular)
   Genes: ENTPD8

2003. DTDP Diphosphohydrolase (reversible) (No3) (r0494_REVNo3)
   2.09486e-07 prot_Q5MY95 + pmet_r0494_REV → H2O + dTDP  (extracellular)
   Genes: ENTPD8

2004. DTTP Nucleotidohydrolase (reversible) (No3) (r0497_REVNo3)
   2.09486e-07 prot_Q5MY95 + pmet_r0497_REV → H2O + dTTP  (extracellular)
   Genes: ENTPD8

2005. draw_prot_Q5QJU3
   31.3089 prot_pool → prot_Q5QJU3  (extracellular)
   Genes: ACER2

2006. draw_prot_Q5R387
   16.8442 prot_pool → prot_Q5R387  (extracellular)
   Genes: PLA2G2C

2007. draw_prot_Q5S007
   286.1 prot_pool → prot_Q5S007  (extracellular)
   Genes: LRRK2

2008. draw_prot_Q5SGD2
   41.0526 prot_pool → prot_Q5SGD2  (extracellular)
   Genes: PPM1L

2009. draw_prot_Q5SRE5
   196.042 prot_pool → prot_Q5SRE5  (extracellular)
   Genes: NUP188

2010. draw_prot_Q5SSQ6
   16.6499 prot_pool → prot_Q5SSQ6  (extracellular)
   Genes: SAPCD1

2011. draw_prot_Q5ST30
   118.489 prot_pool → prot_Q5ST30  (extracellular)
   Genes: VARS2

2012. draw_prot_Q5SY16
   79.3222 prot_pool → prot_Q5SY16  (extracellular)
   Genes: NOL9

2013. draw_prot_Q5SZD4
   32.7033 prot_pool → prot_Q5SZD4  (extracellular)
   Genes: GLYATL3

2014. draw_prot_Q5T160
   65.5047 prot_pool → prot_Q5T160  (extracellular)
   Genes: RARS2

2015. draw_prot_Q5T2R2
   46.2608 prot_pool → prot_Q5T2R2  (extracellular)
   Genes: PDSS1

2016. draw_prot_Q5T4B2
   67.5914 prot_pool → prot_Q5T4B2  (extracellular)
   Genes: CERCAM

2017. draw_prot_Q5T9C9
   44.5718 prot_pool → prot_Q5T9C9  (extracellular)
   Genes: PIP5KL1

2018. draw_prot_Q5TAX3
   185.164 prot_pool → prot_Q5TAX3  (extracellular)
   Genes: TUT4

2019. draw_prot_Q5TC12
   36.4361 prot_pool → prot_Q5TC12  (extracellular)
   Genes: ATPAF1

2020. draw_prot_Q5TCH4
   59.2455 prot_pool → prot_Q5TCH4  (extracellular)
   Genes: CYP4A22

2021. draw_prot_Q5TCS8
   221.41 prot_pool → prot_Q5TCS8  (extracellular)
   Genes: AK9

2022. draw_prot_Q5TCX8
   113.926 prot_pool → prot_Q5TCX8  (extracellular)
   Genes: MAP3K21

2023. draw_prot_Q5TDP6
   57.2775 prot_pool → prot_Q5TDP6  (extracellular)
   Genes: LGSN

2024. draw_prot_Q5VT25
   197.305 prot_pool → prot_Q5VT25  (extracellular)
   Genes: CDC42BPA

2025. draw_prot_Q5VTY9
   57.3125 prot_pool → prot_Q5VTY9  (extracellular)
   Genes: HHAT

2026. draw_prot_Q5VU65
   210.603 prot_pool → prot_Q5VU65  (extracellular)
   Genes: NUP210L

2027. draw_prot_Q5VV43
   117.762 prot_pool → prot_Q5VV43  (extracellular)
   Genes: KIAA0319

2028. draw_prot_Q5VWC8
   27.5196 prot_pool → prot_Q5VWC8  (extracellular)
   Genes: HACD4

2029. draw_prot_Q5VYS8
   171.227 prot_pool → prot_Q5VYS8  (extracellular)
   Genes: TUT7

2030. draw_prot_Q5VZP5
   130.175 prot_pool → prot_Q5VZP5  (extracellular)
   Genes: STYXL2

2031. draw_prot_Q5VZY2
   30.3944 prot_pool → prot_Q5VZY2  (extracellular)
   Genes: PLPP4

2032. draw_prot_Q5W0Z9
   42.277 prot_pool → prot_Q5W0Z9  (extracellular)
   Genes: ZDHHC20

2033. draw_prot_Q5XG87
   82.36 prot_pool → prot_Q5XG87  (extracellular)
   Genes: TENT4A

2034. draw_prot_Q5XPI4
   148.514 prot_pool → prot_Q5XPI4  (extracellular)
   Genes: RNF123

2035. draw_prot_Q63HM1
   33.9913 prot_pool → prot_Q63HM1  (extracellular)
   Genes: AFMID

2036. draw_prot_Q63HR2
   152.58 prot_pool → prot_Q63HR2  (extracellular)
   Genes: TNS2

2037. draw_prot_Q643R3
   57.2188 prot_pool → prot_Q643R3  (extracellular)
   Genes: LPCAT4

2038. draw_prot_Q674R7
   101.018 prot_pool → prot_Q674R7  (extracellular)
   Genes: ATG9B

2039. draw_prot_Q67FW5
   40.7128 prot_pool → prot_Q67FW5  (extracellular)
   Genes: QTGAL

2040. draw_prot_Q68CP4
   73.2928 prot_pool → prot_Q68CP4  (extracellular)
   Genes: HGSNAT

2041. draw_prot_Q68CQ7
   41.9349 prot_pool → prot_Q68CQ7  (extracellular)
   Genes: GLT8D1

2042. draw_prot_Q68DD2
   95.0816 prot_pool → prot_Q68DD2  (extracellular)
   Genes: PLA2G4F

2043. draw_prot_Q68DX3
   144.281 prot_pool → prot_Q68DX3  (extracellular)
   Genes: FRMPD2

2044. draw_prot_Q695T7
   71.1091 prot_pool → prot_Q695T7  (extracellular)
   Genes: SLC6A19

2045. draw_prot_Q6B8I1
   20.6575 prot_pool → prot_Q6B8I1  (extracellular)
   Genes: DUSP13B

2046. draw_prot_Q6BCY4
   31.458 prot_pool → prot_Q6BCY4  (extracellular)
   Genes: CYB5R2

2047. draw_prot_Q6DT37
   172.458 prot_pool → prot_Q6DT37  (extracellular)
   Genes: CDC42BPG

2048. draw_prot_Q6E213
   38.0931 prot_pool → prot_Q6E213  (extracellular)
   Genes: AWAT2

2049. draw_prot_Q6GMR7
   58.303 prot_pool → prot_Q6GMR7  (extracellular)
   Genes: FAAH2

2050. draw_prot_Q6GMV1
   21.1323 prot_pool → prot_Q6GMV1  (extracellular)
   Genes: ENSG00000189366

2051. draw_prot_Q6IA69
   79.2842 prot_pool → prot_Q6IA69  (extracellular)
   Genes: NADSYN1

2052. draw_prot_Q6IPT4
   35.8916 prot_pool → prot_Q6IPT4  (extracellular)
   Genes: CYB5R5

2053. draw_prot_Q6IS24
   67.7504 prot_pool → prot_Q6IS24  (extracellular)
   Genes: GALNT17

2054. draw_prot_Q6J9G0
   47.5764 prot_pool → prot_Q6J9G0  (extracellular)
   Genes: STYK1

2055. draw_prot_Q6JQN1
   118.833 prot_pool → prot_Q6JQN1  (extracellular)
   Genes: ACAD10

2056. draw_prot_Q6L9W6
   114.974 prot_pool → prot_Q6L9W6  (extracellular)
   Genes: B4GALNT3

2057. draw_prot_Q6NT55
   61.9578 prot_pool → prot_Q6NT55  (extracellular)
   Genes: CYP4F22

2058. draw_prot_Q6NUI2
   87.835 prot_pool → prot_Q6NUI2  (extracellular)
   Genes: GPAT2

2059. draw_prot_Q6NUN0
   64.7595 prot_pool → prot_Q6NUN0  (extracellular)
   Genes: ACSM5

2060. draw_prot_Q6NUS8
   59.1502 prot_pool → prot_Q6NUS8  (extracellular)
   Genes: UGT3A1

2061. draw_prot_Q6NVY1
   43.4818 prot_pool → prot_Q6NVY1  (extracellular)
   Genes: HIBCH

2062. draw_prot_Q6P0Q8
   196.435 prot_pool → prot_Q6P0Q8  (extracellular)
   Genes: MAST2

2063. draw_prot_Q6P158
   155.603 prot_pool → prot_Q6P158  (extracellular)
   Genes: DHX57

2064. draw_prot_Q6P1A2
   56.0343 prot_pool → prot_Q6P1A2  (extracellular)
   Genes: LPCAT3

2065. draw_prot_Q6P1J6
   163.079 prot_pool → prot_Q6P1J6  (extracellular)
   Genes: PLB1

2066. draw_prot_Q6P1M0
   72.0636 prot_pool → prot_Q6P1M0  (extracellular)
   Genes: SLC27A4

2067. (No19) (HMR_1066No19)
   4.62963e-05 prot_Q6P1M0 [extracellular] + pmet_HMR_1066 [cytosol] → 7,8-epoxy-(4Z,10Z)-hexadecadienoic acid [cytosol] + acetyl-CoA [cytosol] + AMP [cytosol] + H+ [cytosol] + H2O2 [cytosol] + NADH [cytosol] + PPi [cytosol]
   Genes: SLC27A4

2068. (No19) (HMR_1069No19)
   4.62963e-05 prot_Q6P1M0 [extracellular] + pmet_HMR_1069 [cytosol] → 10,11-epoxy-(4Z,7Z)-hexadecadienoic acid [cytosol] + acetyl-CoA [cytosol] + AMP [cytosol] + H+ [cytosol] + H2O2 [cytosol] + NADH [cytosol] + PPi [cytosol]
   Genes: SLC27A4

2069. draw_prot_Q6P2M8
   38.4996 prot_pool → prot_Q6P2M8  (extracellular)
   Genes: PNCK

2070. draw_prot_Q6P3R8
   81.4447 prot_pool → prot_Q6P3R8  (extracellular)
   Genes: NEK5

2071. draw_prot_Q6P4F1
   56.0938 prot_pool → prot_Q6P4F1  (extracellular)
   Genes: POFUT3

2072. draw_prot_Q6P531
   50.5092 prot_pool → prot_Q6P531  (extracellular)
   Genes: GGT6

2073. (No6) (HMR_4176No6)
   2.41546e-07 prot_Q6P531 + pmet_HMR_4176 → cys-gly + glutamate  (extracellular)
   Genes: GGT6

2074. (No4) (HMR_1084No4)
   2.41546e-07 prot_Q6P531 + pmet_HMR_1084 → 5-L-gamma-glutamyl + LTD4  (extracellular)
   Genes: GGT6

2075. (No6) (HMR_9571No6)
   2.41546e-07 prot_Q6P531 + pmet_HMR_9571 → glutamate + L-3-cyanoalanine  (extracellular)
   Genes: GGT6

2076. (No6) (HMR_9572No6)
   2.41546e-07 prot_Q6P531 + pmet_HMR_9572 → CO2 + gamma-glutamyl-3-aminopropiononitrile + H2O  (extracellular)
   Genes: GGT6

2077. draw_prot_Q6P5Z2
   99.42 prot_pool → prot_Q6P5Z2  (extracellular)
   Genes: PKN3

2078. draw_prot_Q6P9A2
   69.56 prot_pool → prot_Q6P9A2  (extracellular)
   Genes: GALNT18

2079. draw_prot_Q6P9G0
   26.6888 prot_pool → prot_Q6P9G0  (extracellular)
   Genes: CYB5D1

2080. draw_prot_Q6PCB7
   71.1076 prot_pool → prot_Q6PCB7  (extracellular)
   Genes: SLC27A1

2081. (No9) (HMR_1066No9)
   4.62963e-05 prot_Q6PCB7 [extracellular] + pmet_HMR_1066 [cytosol] → 7,8-epoxy-(4Z,10Z)-hexadecadienoic acid [cytosol] + acetyl-CoA [cytosol] + AMP [cytosol] + H+ [cytosol] + H2O2 [cytosol] + NADH [cytosol] + PPi [cytosol]
   Genes: SLC27A1

2082. (No9) (HMR_1069No9)
   4.62963e-05 prot_Q6PCB7 [extracellular] + pmet_HMR_1069 [cytosol] → 10,11-epoxy-(4Z,7Z)-hexadecadienoic acid [cytosol] + acetyl-CoA [cytosol] + AMP [cytosol] + H+ [cytosol] + H2O2 [cytosol] + NADH [cytosol] + PPi [cytosol]
   Genes: SLC27A1

2083. draw_prot_Q6PCE3
   70.4408 prot_pool → prot_Q6PCE3  (extracellular)
   Genes: PGM2L1

2084. draw_prot_Q6PFW1
   159.52 prot_pool → prot_Q6PFW1  (extracellular)
   Genes: PPIP5K1

2085. draw_prot_Q6PHR2
   53.4442 prot_pool → prot_Q6PHR2  (extracellular)
   Genes: ULK3

2086. draw_prot_Q6PI48
   73.5621 prot_pool → prot_Q6PI48  (extracellular)
   Genes: DARS2

2087. draw_prot_Q6PIF2
   24.6893 prot_pool → prot_Q6PIF2  (extracellular)
   Genes: SYCE2

2088. draw_prot_Q6PII5
   31.5571 prot_pool → prot_Q6PII5  (extracellular)
   Genes: HAGHL

2089. draw_prot_Q6PIY7
   56.0272 prot_pool → prot_Q6PIY7  (extracellular)
   Genes: TENT2

2090. draw_prot_Q6PKH6
   24.5854 prot_pool → prot_Q6PKH6  (extracellular)
   Genes: DHRS4L2

2091. draw_prot_Q6PL18
   158.553 prot_pool → prot_Q6PL18  (extracellular)
   Genes: ATAD2

2092. draw_prot_Q6Q788
   41.2123 prot_pool → prot_Q6Q788  (extracellular)
   Genes: APOA5

2093. draw_prot_Q6QHC5
   37.197 prot_pool → prot_Q6QHC5  (extracellular)
   Genes: DEGS2

2094. draw_prot_Q6QHF9
   70.2891 prot_pool → prot_Q6QHF9  (extracellular)
   Genes: PAOX

2095. draw_prot_Q6SA08
   37.454 prot_pool → prot_Q6SA08  (extracellular)
   Genes: TSSK4

2096. draw_prot_Q6T4P5
   76.0368 prot_pool → prot_Q6T4P5  (extracellular)
   Genes: PLPPR3

2097. draw_prot_Q6UB35
   105.789 prot_pool → prot_Q6UB35  (extracellular)
   Genes: MTHFD1L

2098. draw_prot_Q6UVY6
   69.6518 prot_pool → prot_Q6UVY6  (extracellular)
   Genes: MOXD1

2099. draw_prot_Q6UWM9
   60.2538 prot_pool → prot_Q6UWM9  (extracellular)
   Genes: UGT2A3

2100. draw_prot_Q6UWP7
   48.9197 prot_pool → prot_Q6UWP7  (extracellular)
   Genes: LCLAT1

2101. draw_prot_Q6UWR7
   50.2406 prot_pool → prot_Q6UWR7  (extracellular)
   Genes: ENPP6

2102. draw_prot_Q6UWU2
   74.1574 prot_pool → prot_Q6UWU2  (extracellular)
   Genes: GLB1L

2103. (No2) (HMR_4415No2)
   pmet_HMR_4415 + 8.21828e-06 prot_Q6UWU2 → galactose + glucose  (extracellular)
   Genes: GLB1L

2104. (No2) (HMR_4832No2)
   6.27038e-07 prot_Q6UWU2 + pmet_HMR_4832 → 3-ketolactose + H2O  (extracellular)
   Genes: GLB1L

2105. (No2) (HMR_0766No2)
   6.27038e-07 prot_Q6UWU2 + pmet_HMR_0766 → H2O + LacCer pool  (extracellular)
   Genes: GLB1L

2106. (No2) (HMR_9556No2)
   6.27038e-07 prot_Q6UWU2 + pmet_HMR_9556 → lactose + Pi  (extracellular)
   Genes: GLB1L

2107. (reversible) (No2) (HMR_4832_REVNo2)
   6.27038e-07 prot_Q6UWU2 + pmet_HMR_4832_REV → 3-keto-beta-D-galactose + glucose  (extracellular)
   Genes: GLB1L

2108. draw_prot_Q6UWV6
   51.4933 prot_pool → prot_Q6UWV6  (extracellular)
   Genes: ENPP7

2109. draw_prot_Q6UWW8
   62.2816 prot_pool → prot_Q6UWW8  (extracellular)
   Genes: CES3

2110. draw_prot_Q6UX72
   43.7511 prot_pool → prot_Q6UX72  (extracellular)
   Genes: B3GNT9

2111. draw_prot_Q6UX98
   30.1756 prot_pool → prot_Q6UX98  (extracellular)
   Genes: ZDHHC24

2112. draw_prot_Q6VVX0
   57.3587 prot_pool → prot_Q6VVX0  (extracellular)
   Genes: CYP2R1

2113. draw_prot_Q6XPS3
   61.1112 prot_pool → prot_Q6XPS3  (extracellular)
   Genes: TPTE2

2114. draw_prot_Q6XQN6
   57.578 prot_pool → prot_Q6XQN6  (extracellular)
   Genes: NAPRT

2115. draw_prot_Q6XUX3
   105.205 prot_pool → prot_Q6XUX3  (extracellular)
   Genes: DSTYK

2116. draw_prot_Q6Y1H2
   28.3681 prot_pool → prot_Q6Y1H2  (extracellular)
   Genes: HACD2

2117. (No2) (HMR_5288No2)
   pmet_HMR_5288 [cytosol] + 6.61376e-11 prot_Q6Y1H2 [extracellular] → 175 ADP [cytosol] + 22 alanine [cytosol] + 12 arginine [cytosol] + 12 asparagine [cytosol] + 26 aspartate [cytosol] + 6 cysteine [cytosol] + 15 glutamate [cytosol] + 14 glutamine [cytosol] + 18 glycine [cytosol] + 9 histidine [cytosol] + 12 isoleucine [cytosol] + 39 leucine [cytosol] + 18 lysine [cytosol] + 8 methionine [cytosol] + 20 phenylalanine [cytosol] + 175 Pi [cytosol] + 15 proline [cytosol] + 31 serine [cytosol] + 25 threonine [cytosol] + 7 tryptophan [cytosol] + 13 tyrosine [cytosol] + 28 valine [cytosol]
   Genes: HACD2

2118. draw_prot_Q6Y288
   56.5633 prot_pool → prot_Q6Y288  (extracellular)
   Genes: B3GLCT

2119. draw_prot_Q6YP21
   51.3998 prot_pool → prot_Q6YP21  (extracellular)
   Genes: KYAT3

2120. draw_prot_Q6ZMB0
   42.7479 prot_pool → prot_Q6ZMB0  (extracellular)
   Genes: B3GNT6

2121. draw_prot_Q6ZMG9
   44.8894 prot_pool → prot_Q6ZMG9  (extracellular)
   Genes: CERS6

2122. draw_prot_Q6ZMQ8
   144.569 prot_pool → prot_Q6ZMQ8  (extracellular)
   Genes: LMTK1

2123. draw_prot_Q6ZMR3
   36.5069 prot_pool → prot_Q6ZMR3  (extracellular)
   Genes: LDHAL6A

2124. draw_prot_Q6ZN16
   147.436 prot_pool → prot_Q6ZN16  (extracellular)
   Genes: MAP3K15

2125. draw_prot_Q6ZNC8
   56.5567 prot_pool → prot_Q6ZNC8  (extracellular)
   Genes: MBOAT1

2126. draw_prot_Q6ZNF0
   50.4792 prot_pool → prot_Q6ZNF0  (extracellular)
   Genes: ACP7

2127. draw_prot_Q6ZNI0
   49.3183 prot_pool → prot_Q6ZNI0  (extracellular)
   Genes: GCNT7

2128. draw_prot_Q6ZQW0
   47.0748 prot_pool → prot_Q6ZQW0  (extracellular)
   Genes: IDO2

2129. draw_prot_Q6ZS17
   132.307 prot_pool → prot_Q6ZS17  (extracellular)
   Genes: RIPOR1

2130. draw_prot_Q6ZS86
   59.1555 prot_pool → prot_Q6ZS86  (extracellular)
   Genes: GK5

2131. draw_prot_Q6ZV29
   145.732 prot_pool → prot_Q6ZV29  (extracellular)
   Genes: PNPLA7

2132. draw_prot_Q6ZVD8
   146.75 prot_pool → prot_Q6ZVD8  (extracellular)
   Genes: PHLPP2

2133. draw_prot_Q6ZWL3
   60.7236 prot_pool → prot_Q6ZWL3  (extracellular)
   Genes: CYP4V2

2134. draw_prot_Q6ZWT7
   59.5261 prot_pool → prot_Q6ZWT7  (extracellular)
   Genes: MBOAT2

2135. draw_prot_Q70JA7
   100.284 prot_pool → prot_Q70JA7  (extracellular)
   Genes: CHSY3

2136. draw_prot_Q75T13
   105.382 prot_pool → prot_Q75T13  (extracellular)
   Genes: PGAP1

2137. draw_prot_Q76G19
   86.1702 prot_pool → prot_Q76G19  (extracellular)
   Genes: PDZD4

2138. draw_prot_Q76I76
   158.215 prot_pool → prot_Q76I76  (extracellular)
   Genes: SSH2

2139. draw_prot_Q76KP1
   116.513 prot_pool → prot_Q76KP1  (extracellular)
   Genes: B4GALNT4

2140. draw_prot_Q76MJ5
   102.479 prot_pool → prot_Q76MJ5  (extracellular)
   Genes: ERN2

2141. draw_prot_Q7KZI7
   87.9101 prot_pool → prot_Q7KZI7  (extracellular)
   Genes: MARK2

2142. draw_prot_Q7L014
   117.361 prot_pool → prot_Q7L014  (extracellular)
   Genes: DDX46

2143. draw_prot_Q7L1S5
   52.0543 prot_pool → prot_Q7L1S5  (extracellular)
   Genes: CHST9

2144. draw_prot_Q7L1T6
   59.4731 prot_pool → prot_Q7L1T6  (extracellular)
   Genes: CYB5R4

2145. draw_prot_Q7L266
   32.0542 prot_pool → prot_Q7L266  (extracellular)
   Genes: ASRGL1

2146. draw_prot_Q7L2E3
   133.937 prot_pool → prot_Q7L2E3  (extracellular)
   Genes: DHX30

2147. draw_prot_Q7L3T8
   53.2623 prot_pool → prot_Q7L3T8  (extracellular)
   Genes: PARS2

2148. draw_prot_Q7L5N7
   60.2073 prot_pool → prot_Q7L5N7  (extracellular)
   Genes: LPCAT2

2149. draw_prot_Q7L7X3
   116.069 prot_pool → prot_Q7L7X3  (extracellular)
   Genes: TAOK1

2150. draw_prot_Q7LFX5
   64.9256 prot_pool → prot_Q7LFX5  (extracellular)
   Genes: CHST15

2151. draw_prot_Q7LG56
   40.736 prot_pool → prot_Q7LG56  (extracellular)
   Genes: RRM2B